Mycolic acid biosynthesis - Staphylococcus aureus CA-347 (MRSA)
KEGG pathway sauc00074
Organism: Staphylococcus aureus CA-347 (MRSA) (Prokaryotes > Bacteria > Bacilli > Staphylococcus)
Genes are placed on KEGG's reference pathway by orthology. The organism may not use every step.
Class: Metabolism > Lipid metabolism

Reactions
  Malonyl-CoA + Acyl-carrier protein => Malonyl-[acyl-carrier protein]. Malonyl-CoA + Acyl-carrier protein <=> CoA + Malonyl-[acyl-carrier protein] (R01626, EC 2.3.1.39). Catalysed by [acyl-carrier-protein] S-malonyltransferase: fabD (CA347_1146).
  Apo-[acyl-carrier protein] => Acyl-carrier protein. CoA + Apo-[acyl-carrier protein] <=> Adenosine 3',5'-bisphosphate + Acyl-carrier protein (R01625, EC 2.7.8.7). Catalysed by holo-[acyl-carrier protein] synthase: acpS (CA347_2152).
